Lysine biosynthesis in an organism or community that the file does not name
Subsystem of bin46.mdl (vicru93/Community-scale-metabolic-modelling-in-AD), a genome-scale metabolic model of an organism or community that the file does not name. It holds 14 reactions and 19 genes.
The model file names no subsystems; reactions are grouped by the subsystem or pathway that their identifiers have in BiGG, VMH, KEGG or MetaCyc, so a group may be only a fragment of its pathway.

1. N-Succinyl-LL-2,6-diaminoheptanedioate amidohydrolase (rxn01973_c0), EC 3.5.1.18
   H2O + N-Succinyl-L-2,6-diaminopimelate <=> Succinate + LL-2,6-Diaminopimelate  (cytosol)
   Genes: bin46.fa_assembly.RAST.CDS.3312_mRNA and bin46.fa_assembly.RAST.CDS.3312
   Rhea 22611; KEGG R02734; MetaNetX MNXR104300

2. N6-Acetyl-LL-2,6-diaminoheptanedioate amidohydrolase (rxn01972_c0), EC 3.5.1.47
   H2O + N-acetyl-LL-2,6-diaminopimelate <=> Acetate + LL-2,6-Diaminopimelate  (cytosol)
   Genes: bin46.fa_assembly.RAST.CDS.274 and bin46.fa_assembly.RAST.CDS.274_mRNA
   Rhea 20406, 20408; KEGG R02733; MetaNetX MNXR97140

3. LL-2,6-Diaminoheptanedioate 2-epimerase (rxn01974_c0), EC 5.1.1.7
   LL-2,6-Diaminopimelate => meso-2,6-Diaminopimelate  (cytosol)
   Rhea 15396; KEGG R02735; MetaNetX MNXR97143

4. UDP-N-acetylmuramoyl-L-alanyl-D-glutamate:(L)-meso-2,6-diaminoheptanedioate gamma-ligase (ADP-forming) (rxn02011_c0), EC 6.3.2.13
   ATP + meso-2,6-Diaminopimelate + UDP-N-acetylmuramoyl-L-alanyl-D-glutamate => ADP + Phosphate + H+ + UDP-N-acetylmuramoyl-L-alanyl-D-gamma-glutamyl-meso-2-6-diaminopimelate  (cytosol)
   Genes: bin46.fa_assembly.RAST.CDS.3236_mRNA and bin46.fa_assembly.RAST.CDS.3236
   Rhea 23677, 23679; KEGG R02788; MetaNetX MNXR107722, MNXR138890

5. UDP-N-acetylmuramoyl-L-alanyl-D-glutamyl-meso-2,6-diaminoheptanedioate:D-alanyl-D-alanine ligase(ADP-forming) (rxn03164_c0), EC 6.3.2.15, 6.3.2.10
   ATP + Ala-Ala + UDP-N-acetylmuramoyl-L-alanyl-D-gamma-glutamyl-meso-2-6-diaminopimelate => ADP + Phosphate + H+ + UDP-N-acetylmuramoyl-L-alanyl-D-glutamyl-6-carboxy-L-lysyl-D-alanyl- D-alanine  (cytosol)
   Rhea 28377, 28375; KEGG R04617; MetaNetX MNXR139294

6. meso-2,6-diaminoheptanedioate carboxy-lyase (L-lysine-forming) (rxn00313_c0), EC 4.1.1.20
   H+ + meso-2,6-Diaminopimelate => CO2 + L-Lysine  (cytosol)
   Rhea 15104, 15102; KEGG R00451; MetaNetX MNXR97141

7. LysW-gamma-L-lysine carboxypeptidase (rxn16621_c0), EC 3.5.1.ai
   H2O + C-terminal-gamma-L-glutamyl-L-lysine group => L-Lysine + C-terminal L-glutamo group(2-)  (cytosol)
   Genes: bin46.fa_assembly.RAST.CDS.602
   Rhea 48687, 48685; KEGG R09779; MetaNetX MNXR121793, MNXR113183

8. LysW:L-2-aminoadipate ligase (ADP-forming) (rxn16617_c0), EC 6.3.2.-, 6.3.2.43
   ATP + L-2-Aminoadipate + C-terminal L-glutamo group(2-) <=> ADP + Phosphate + H+ + C-terminal-L-glutamyl-gamma-L-alpha-aminoadipate(3-)  (cytosol)
   Genes: bin46.fa_assembly.RAST.CDS.3716_mRNA and bin46.fa_assembly.RAST.CDS.601_mRNA and bin46.fa_assembly.RAST.CDS.601 and bin46.fa_assembly.RAST.CDS.3716
   Rhea 41943, 41941; KEGG R09775; MetaNetX MNXR119065, MNXR113179

9. ATP:LysW-gamma-L-alpha-aminoadipate 6-phosphotransferase (rxn16618_c0), EC 2.7.2.-
   ATP + C-terminal-L-glutamyl-gamma-L-alpha-aminoadipate(3-) <=> ADP + C-terminal-L-glutamyl-gamma-L-alpha-aminoadipate 6-phosphate(4-)  (cytosol)
   Genes: bin46.fa_assembly.RAST.CDS.3714 and bin46.fa_assembly.RAST.CDS.3714_mRNA
   Rhea 41945, 41947; KEGG R09776; MetaNetX MNXR113180, MNXR121790

10. L-aspartate-4-semialdehyde hydro-lyase [adding pyruvate and cyclizing; (2S,4S)-4-hydroxy-2,3,4,5-tetrahydrodipicolinate-forming] (rxn40037_c0), EC 4.3.3.7
   Pyruvate + L-Aspartate4-semialdehyde => H2O + H+ + (2S,4S)-4-Hydroxy-2,3,4,5-tetrahydrodipicolinate  (cytosol)
   Genes: bin46.fa_assembly.RAST.CDS.3397_mRNA and bin46.fa_assembly.RAST.CDS.1371_mRNA and bin46.fa_assembly.RAST.CDS.1371 and bin46.fa_assembly.RAST.CDS.2712_mRNA and bin46.fa_assembly.RAST.CDS.2712 and bin46.fa_assembly.RAST.CDS.3397
   KEGG R10147; MetaNetX MNXR113514

11. rxn03012 (rxn03012_c0), EC 3.5.99.-
   L-2-Amino-6-oxopimelate => H2O + H+ + tetrahydrodipicolinate  (cytosol)
   Rhea 24798, 24800; KEGG R04336; MetaNetX MNXR139271, MNXR108820

12. Acetyl-CoA:L-2,3,4,5-tetrahydrodipicolinate N2-acetyltransferase (rxn03030_c0), EC 2.3.1.89
   H2O + Acetyl-CoA + tetrahydrodipicolinate => CoA + L-2-Acetamido-6-oxopimelate  (cytosol)
   Rhea 13088, 13086; KEGG R04364; MetaNetX MNXR95864, MNXR138054

13. Acetyl-L,L-diaminopimelate aminotransferase (rxn03086_c0), EC 2.6.1.-
   L-2-Acetamido-6-oxopimelate + L-Glutamate => 2-Oxoglutarate + N-acetyl-LL-2,6-diaminopimelate  (cytosol)
   Rhea 25318, 25317; KEGG R04467; MetaNetX MNXR95434

14. 2,3,4,5-Tetrahydrodipicolinate:NADP+ oxidoreductase (rxn02929_c0), EC 1.3.1.26
   NADPH + H+ + Dihydrodipicolinate => NADP + tetrahydrodipicolinate  (cytosol)
   Rhea 35334; KEGG R04199; MetaNetX MNXR142020, MNXR139260

Genes: bin46.fa_assembly.RAST.CDS.274, bin46.fa_assembly.RAST.CDS.274_mRNA, bin46.fa_assembly.RAST.CDS.3236_mRNA, bin46.fa_assembly.RAST.CDS.3236, bin46.fa_assembly.RAST.CDS.3312_mRNA, bin46.fa_assembly.RAST.CDS.3312, bin46.fa_assembly.RAST.CDS.3714, bin46.fa_assembly.RAST.CDS.3714_mRNA, bin46.fa_assembly.RAST.CDS.602, bin46.fa_assembly.RAST.CDS.3716_mRNA, bin46.fa_assembly.RAST.CDS.601_mRNA, bin46.fa_assembly.RAST.CDS.601, bin46.fa_assembly.RAST.CDS.3716, bin46.fa_assembly.RAST.CDS.3397_mRNA, bin46.fa_assembly.RAST.CDS.1371_mRNA, bin46.fa_assembly.RAST.CDS.1371, bin46.fa_assembly.RAST.CDS.2712_mRNA, bin46.fa_assembly.RAST.CDS.2712, bin46.fa_assembly.RAST.CDS.3397